Pentose and glucuronate interconversions in an organism or community that the file does not name
Subsystem of 267671.5.cop (O2U/Lepto-Gluc-Metab), a genome-scale metabolic model of an organism or community that the file does not name. It holds 3 reactions and 4 genes.
The model file names no subsystems; reactions are grouped by the subsystem or pathway that their identifiers have in BiGG, VMH, KEGG or MetaCyc, so a group may be only a fragment of its pathway.
Identifiers like lic:LIC_12761 are KEGG genes, often of other species, which seem to stand in for this genome's matching genes.

reaction | equation | compartment | EC | gene rule | PMID
rxn00196_c: 2,5-dioxopentanoate:NADP+ 5-oxidoreductase | 2,5-Dioxopentanoate + H2O + NADP ⇌ NADPH + 2-Oxoglutarate + 2 H+ | cytosol | 1.2.1.26, 1.2.1.3 | lic:LIC_12761 or sld:T261_0279 | -
rxn01857_c: D-Altronate:NAD+ 3-oxidoreductase | D-Altronate + NAD ⇌ D-Tagaturonate + NADH + H+ | cytosol | 1.1.1.58 | sbu:SpiBuddy_3010 | -
rxn38117_c: GALU | UTP + Glucose-1-phosphate ⇌ PPi + UDP-glucose | cytosol | 2.7.7.9 | lic:LIC_20199 | -

Genes: lic:LIC_12761, sld:T261_0279, sbu:SpiBuddy_3010, lic:LIC_20199